JX_bin_27_pep (JianfengLiu1/Biohydrogen_GEMs_iMeta): Terpenoid backbone biosynthesis
Organism: an organism or community that the file does not name
3 reactions and 2 genes.
The model file names no subsystems; reactions are grouped by the subsystem or pathway that their identifiers have in BiGG, VMH, KEGG or MetaCyc, so a group may be only a fragment of its pathway.

- Geranylgeranyl diphosphate + Isopentenyl diphosphate → All trans Pentaprenyl diphosphate + Diphosphate in the cytosol. Geranylgeranyltranstransferase (EC 2.5.1.81), encoded by JX_bin_27_GM000511. Rhea 25694, 25695; KEGG R07475; MetaNetX MNXR100137.
- Isopentenyl diphosphate + All trans Pentaprenyl diphosphate → All trans Hexaprenyl diphosphate + Diphosphate in the cytosol. Trans pentaprenyltranstransferase (EC 2.5.1.-), encoded by JX_bin_27_GM000511. Rhea 22632, 22633; KEGG R05613; MetaNetX MNXR103150.
- 2-C-methyl-D-erythritol 2,4-cyclodiphosphate + Reduced ferredoxin + H+ ⇌ Oxidized ferredoxin + 1-hydroxy-2-methyl-2-(E)-butenyl 4-diphosphate + H2O in the cytosol. MECDPDH4E, encoded by JX_bin_27_GM000326.

Genes: JX_bin_27_GM000511, JX_bin_27_GM000326